One subsystem of RA4 (SystemsBioinformatics/pub-data), a genome-scale metabolic model of Pseudomonas putida KT2440: 16 reactions and 45 genes.

- L-Alanine + 6-Carboxyhexanoyl-CoA ⇌ CoA + CO2 + 8-Amino-7-oxononanoate in the system. 6-Carboxyhexanoyl-CoA:L-alanine C-carboxyhexanoyltransferase (decarboxylating) (EC 2.3.1.47), encoded by PP_0363.
- S-Adenosyl-L-methionine + 8-Amino-7-oxononanoate ⇌ 7,8-Diaminononanoate + S-Adenosyl-4-methylthio-2-oxobutanoate in the system. S-Adenosyl-L-methionine:8-amino-7-oxononanoate aminotransferase (EC 2.6.1.62), encoded by PP_4984.
- ATP + CO2 + 7,8-Diaminononanoate ⇌ ADP + Orthophosphate + Dethiobiotin in the system. 7,8-Diaminononanoate:carbon-dioxide cyclo-ligase (EC 6.3.3.3), encoded by PP_0366.
- 2 S-Adenosyl-L-methionine + 2 H+ + Dethiobiotin + 2 e- + Sulfur donor ⇌ 2 L-Methionine + Biotin + 2 5'-Deoxyadenosine in the system. dethiobiotin:sulfur sulfurtransferase (EC 2.8.1.6), encoded by PP_0362.
- ATP + Biotin ⇌ Diphosphate + Biotinyl-5'-AMP in the system. biotin:CoA ligase (AMP-forming); (EC 6.2.1.11, 6.3.4.9, 6.3.4.10, 6.3.4.11), encoded by PP_0437.
- L-Lysine + 8-Amino-7-oxononanoate ⇌ 7,8-Diaminononanoate + L-2-Aminoadipate 6-semialdehyde in the system. L-lysine:8-amino-7-oxononanoate aminotransferase (EC 2.6.1.105), encoded by PP_4984.
- L-Alanine + Pimeloyl-[acyl-carrier protein] ⇌ CO2 + Acyl-carrier protein + 8-Amino-7-oxononanoate in the system. pimeloyl-[acyl-carrier protein]:L-alanine C-pimeloyltransferase (decarboxylating) (EC 2.3.1.47), encoded by PP_0363.
- Malonyl-[acyl-carrier protein] + Malonyl-[acp] methyl ester ⇌ CO2 + Acyl-carrier protein + 3-Ketoglutaryl-[acp] methyl ester in the system. malonyl-[acyl-carrier protein]-methyl-ester:malonyl-[acyl-carrier protein]  C-acyltransferase (EC 2.3.1.41, 2.3.1.179), encoded by PP_4175 or PP_1916 or PP_3303 or PP_2780 or PP_2778.
- Malonyl-[acyl-carrier protein] + Glutaryl-[acp] methyl ester ⇌ CO2 + Acyl-carrier protein + 3-Ketopimeloyl-[acp] methyl ester in the system. glutaryl-[acp]-methyl-ester:malonyl-[acyl-carrier protein] C-acyltransferase (decarboxylating) (EC 2.3.1.41, 2.3.1.179), encoded by PP_4175 or PP_1916 or PP_3303 or PP_2780 or PP_2778.
- NADPH + H+ + 3-Ketopimeloyl-[acp] methyl ester ⇌ NADP+ + 3-Hydroxypimeloyl-[acp] methyl ester in the system. 3-hydroxypimeloyl-[acp]-methyl-ester:NADP+ oxidoreductase (EC 1.1.1.100), encoded by PP_1914 or PP_2783 or PP_1946 or PP_1852 or PP_1953 or PP_3926 or PP_3073 or PP_0581 or PP_2784 or PP_2723 or PP_3547 or PP_2794 or PP_1817 or PP_2002 or PP_1951 or PP_2214 or PP_2503 or PP_2175 or PP_2540 or PP_1708 or PP_1745 or PP_3972 or PP_1763 or PP_2881 or PP_1274 or PP_2737 or PP_2711 or PP_0429 or PP_2989.
- 3-Hydroxypimeloyl-[acp] methyl ester → H2O + Enoylpimeloyl-[acp] methyl ester in the system. 3-hydroxypimeloyl-[acp]-methyl-ester hydro-lyase (EC 4.2.1.59), encoded by PP_1602.
- NADPH + H+ + 3-Ketoglutaryl-[acp] methyl ester ⇌ NADP+ + 3-Hydroxyglutaryl-[acp] methyl ester in the system. 3-hydroxyglutaryl-[acp]-methyl-ester:NADP+ oxidoreductase (EC 1.1.1.100), encoded by PP_1914 or PP_2783 or PP_1946 or PP_1852 or PP_1953 or PP_3926 or PP_3073 or PP_0581 or PP_2784 or PP_2723 or PP_3547 or PP_2794 or PP_1817 or PP_2002 or PP_1951 or PP_2214 or PP_2503 or PP_2175 or PP_2540 or PP_1708 or PP_1745 or PP_3972 or PP_1763 or PP_2881 or PP_1274 or PP_2737 or PP_2711 or PP_0429 or PP_2989.
- 3-Hydroxyglutaryl-[acp] methyl ester ⇌ H2O + Enoylglutaryl-[acp] methyl ester in the system. 3-hydroxyglutaryl-[acp]-methyl-ester hydro-lyase (EC 4.2.1.59), encoded by PP_1602.
- S-Adenosyl-L-methionine + Malonyl-[acyl-carrier protein] ⇌ S-Adenosyl-L-homocysteine + Malonyl-[acp] methyl ester in the system. S-adenosyl-L-methionine:malonyl-[acyl-carrier protein] O-methyltransferase (EC 2.1.1.197), encoded by PP_0365.
- H2O + Pimeloyl-[acyl-carrier protein] methyl ester ⇌ Methanol + Pimeloyl-[acyl-carrier protein] in the system. pimeloyl-[acyl-carrier protein]-methyl-ester hydrolase (EC 3.1.1.85), encoded by PP_5253 or PP_0364.
- 3 Oxygen + 2 Reduced flavodoxin + Long-chain acyl-[acyl-carrier protein] ⇌ 3 H2O + 2 Oxidized flavodoxin + n-Alkanal + Pimeloyl-[acyl-carrier protein] in the system. acyl-[acyl-carrier protein],reduced-flavodoxin:oxygen oxidoreductase (pimeloyl-[acyl-carrier protein] forming) (EC 1.14.15.12), encoded by PP_1955 or PP_1950.

Subsystem: Biotin metabolism